# Biosynthesis of cofactors - Spiroplasma clarkii
KEGG pathway scla01240
Organism: Spiroplasma clarkii (Prokaryotes > Bacteria > Mycoplasmatota > Spiroplasma)
The steps and any description are KEGG's general ones. This genome's genes are matched to them by orthology.
Class: Pathway map

Adenine ribonucleotide biosynthesis, IMP => ADP,ATP (module M00049, partly present):
1) IMP => N6-(1,2-Dicarboxyethyl)-AMP. Reaction R01135. No gene is listed for this step.
2) N6-(1,2-Dicarboxyethyl)-AMP => AMP. N6-(1,2-Dicarboxyethyl)-AMP <=> Fumarate + AMP (R01083, EC 4.3.2.2). Catalysed by adenylosuccinate lyase: SCLARK_0051.
3) AMP => ADP. ATP + AMP <=> 2 ADP (R00127, EC 2.7.4.3). Catalysed by adenylate kinase: adk (SCLARK_00357).
4) ADP => ATP. Reaction R00331. No gene is listed for this step.

Further reactions:
5-Amino-6-(5'-phospho-D-ribitylamino)uracil => 5-Amino-6-(1-D-ribitylamino)uracil. 5-Amino-6-(5'-phospho-D-ribitylamino)uracil + H2O <=> 5-Amino-6-(1-D-ribitylamino)uracil + Orthophosphate (R07280, EC 3.1.3.104). Catalysed by 5-amino-6-(5-phospho-D-ribitylamino)uracil phosphatase: yitU (SCLARK_00324).
Riboflavin => FMN. ATP + Riboflavin <=> ADP + FMN (R00549, EC 2.7.1.26). Catalysed by riboflavin kinase / FMN adenylyltransferase: ribC (SCLARK_001400).
FMN => FAD. ATP + FMN <=> Diphosphate + FAD (R00161, EC 2.7.7.2). Catalysed by riboflavin kinase / FMN adenylyltransferase: ribC.
Adenylyl-[sulfur-carrier protein] => Thiocarboxy-[sulfur-carrier protein]. [Enzyme]-S-sulfanylcysteine + Adenylyl-[sulfur-carrier protein] + Reduced acceptor <=> AMP + Thiocarboxy-[sulfur-carrier protein] + [Enzyme]-cysteine + Acceptor (R07461, EC 2.8.1.4). Catalysed by tRNA uracil 4-sulfurtransferase: thiI (SCLARK_00473).
Deamino-NAD+ => NAD+. ATP + Deamino-NAD+ + Ammonia <=> AMP + Diphosphate + NAD+ (R00189, EC 6.3.1.5). Catalysed by NAD+ synthase: nadE (SCLARK_001454).
D-Fructose 6-phosphate => D-Mannose 6-phosphate. D-Mannose 6-phosphate <=> D-Fructose 6-phosphate (R00772, EC 5.3.1.8). Catalysed by mannose-6-phosphate isomerase: manA (SCLARK_001828).
Dihydropteroate => Dihydrofolate. ATP + Dihydropteroate + L-Glutamate <=> ADP + Orthophosphate + Dihydrofolate (R02237, EC 6.3.2.12, 6.3.2.17). Catalysed by dihydrofolate synthase / folylpolyglutamate synthase: folC (SCLARK_001871).
Dihydrofolate <=> Tetrahydrofolate. Tetrahydrofolate + NAD+ <=> Dihydrofolate + NADH + H+ (R00936, EC 1.5.1.3). Catalysed by dihydrofolate reductase: dfrA (SCLARK_00801).
Dihydrofolate <=> Tetrahydrofolate. Tetrahydrofolate + NADP+ <=> Dihydrofolate + NADPH + H+ (R00939, EC 1.5.1.3). Catalysed by dihydrofolate reductase: dfrA.
Pantetheine 4'-phosphate => Dephospho-CoA. ATP + Pantetheine 4'-phosphate <=> Diphosphate + Dephospho-CoA (R03035, EC 2.7.7.3). Catalysed by pantetheine-phosphate adenylyltransferase: SCLARK_001803, coaD (SCLARK_00396).
Thiamine => Thiamin diphosphate. ATP + Thiamine <=> AMP + Thiamin diphosphate (R00619, EC 2.7.6.2). Catalysed by thiamine pyrophosphokinase: thiN (SCLARK_00540).
Pantothenate => D-4'-Phosphopantothenate. ATP + Pantothenate <=> ADP + D-4'-Phosphopantothenate (R03018, EC 2.7.1.33). Catalysed by type III pantothenate kinase: SCLARK_00395.
UMP <=> UDP. ATP + UMP <=> ADP + UDP (R00158, EC 2.7.4.22). Catalysed by uridylate kinase: pyrH (SCLARK_001565).
5,10-Methylenetetrahydrofolate <=> 5,10-Methenyltetrahydrofolate. 5,10-Methylenetetrahydrofolate + NADP+ <=> 5,10-Methenyltetrahydrofolate + NADPH (R01220, EC 1.5.1.5). Catalysed by methylenetetrahydrofolate dehydrogenase (NADP+) / methenyltetrahydrofolate cyclohydrolase: folD (SCLARK_001707).
5,10-Methenyltetrahydrofolate <=> 10-Formyltetrahydrofolate. 5,10-Methenyltetrahydrofolate + H2O <=> 10-Formyltetrahydrofolate + H+ (R01655, EC 3.5.4.9). Catalysed by methylenetetrahydrofolate dehydrogenase (NADP+) / methenyltetrahydrofolate cyclohydrolase: folD.
GTP => 7,8-Dihydroneopterin 3'-triphosphate. GTP + H2O <=> 7,8-Dihydroneopterin 3'-triphosphate + Formate (R00424, EC 3.5.4.16). Catalysed by GTP cyclohydrolase I: SCLARK_00843.
NAD+ => NADP+. ATP + NAD+ <=> ADP + NADP+ (R00104, EC 2.7.1.23). Catalysed by NAD+ kinase: ppnK (SCLARK_001596).
Dihydrofolate <=> Folate. Dihydrofolate + NAD+ <=> Folate + NADH + H+ (R02235, EC 1.5.1.3). Catalysed by dihydrofolate reductase: dfrA.
Folate => Tetrahydrofolate. Tetrahydrofolate + 2 NAD+ <=> Folate + 2 NADH + 2 H+ (R00937, EC 1.5.1.3). Catalysed by dihydrofolate reductase: dfrA.
Tetrahydrofolate <=> THF-L-glutamate. ATP + Tetrahydrofolate + L-Glutamate <=> ADP + Orthophosphate + THF-L-glutamate (R00942, EC 6.3.2.17). Catalysed by dihydrofolate synthase / folylpolyglutamate synthase: folC.
Folate => Tetrahydrofolate. Tetrahydrofolate + 2 NADP+ <=> Folate + 2 NADPH + 2 H+ (R00940, EC 1.5.1.3). Catalysed by dihydrofolate reductase: dfrA.
Dihydrofolate <=> Folate. Dihydrofolate + NADP+ <=> Folate + NADPH + H+ (R02236, EC 1.5.1.3). Catalysed by dihydrofolate reductase: dfrA.
Enzyme N6-(dihydrolipoyl)lysine <=> Enzyme N6-(lipoyl)lysine. Enzyme N6-(dihydrolipoyl)lysine + NAD+ <=> Enzyme N6-(lipoyl)lysine + NADH + H+ (R07618, EC 1.8.1.4). Catalysed by dihydrolipoyl dehydrogenase: pdhD (SCLARK_00330).
Nicotinamide => Nicotinate. Nicotinamide + H2O <=> Nicotinate + Ammonia (R01268, EC 3.5.1.19). Catalysed by nicotinamidase/pyrazinamidase: pncA (SCLARK_001413).
Nicotinate => Nicotinate D-ribonucleotide. Nicotinate D-ribonucleotide + Diphosphate + ADP + Orthophosphate <=> Nicotinate + 5-Phospho-alpha-D-ribose 1-diphosphate + ATP + H2O + H+ (R01724, EC 6.3.4.21). Catalysed by nicotinate phosphoribosyltransferase: pncB (SCLARK_00444).
Octanoic acid => [Lipoyl-carrier protein E2]-N6-octanoyl-L-lysine. ATP + Octanoic acid + Lipoyl-carrier protein E2 <=> [Lipoyl-carrier protein E2]-N6-octanoyl-L-lysine + AMP + Diphosphate (R12429, EC 6.3.1.20). Catalysed by lipoate---protein ligase: lplA (SCLARK_00325).
7,8-Dihydrobiopterin => Tetrahydrobiopterin. Tetrahydrobiopterin + NADP+ <=> 7,8-Dihydrobiopterin + NADPH + H+ (R11765, EC 1.5.1.3). Catalysed by dihydrofolate reductase: dfrA.
THF-polyglutamate <=> THF-polyglutamate. ATP + THF-polyglutamate(n) + L-Glutamate <=> ADP + Orthophosphate + THF-polyglutamate(n+1) (R04241, EC 6.3.2.17). Catalysed by dihydrofolate synthase / folylpolyglutamate synthase: folC.
